Amino sugar and nucleotide sugar metabolism in Tropheryma whipplei TW08/27
Subsystem of 218496.4 (emmamglass/PATHGENN), a genome-scale metabolic model of Tropheryma whipplei TW08/27. It holds 6 reactions and 4 genes.
The model file names no subsystems; reactions are grouped by the subsystem or pathway that their identifiers have in BiGG, VMH, KEGG or MetaCyc, so a group may be only a fragment of its pathway.
The model names genes by KEGG entries, such as tws:TW734. These are probably homologs, not this organism's own genes.

1. UDP-N-acetylmuramate:NADP+ oxidoreductase (rxn02285_c), EC 1.1.1.158, 1.3.1.98
   NADP + UDP-MurNAc ⇌ UDP-N-acetylglucosamine enolpyruvate + NADPH + H+  (cytosol)
   Genes: tws:TW734

2. UDP-N-acetylmuramate:NADP+ oxidoreductase (rxn02284_c), EC 1.1.1.158, 1.3.1.98
   UDP-MurNAc + NAD ⇌ NADH + H+ + UDP-N-acetylglucosamine enolpyruvate  (cytosol)
   Genes: tws:TW734

3. Phosphoglucosamine Mutase (rxn32450_c), EC 5.4.2.10
   D-Glucosamine phosphate ⇌ D-Glucosamine1-phosphate  (cytosol)
   Genes: twh:TWT_146

4. Glucosamine-1-Phosphate N-Acetyltransferase (rxn30020_c), EC 2.3.1.157
   D-Glucosamine1-phosphate + Acetyl-CoA → CoA + H+ + N-Acetyl-D-glucosamine1-phosphate  (cytosol)
   Genes: tws:TW584

5. Udp-N-Acetylglucosamine Diphosphorylase (rxn30068_c), EC 2.7.7.23
   N-Acetyl-D-glucosamine1-phosphate + UTP ⇌ UDP-N-acetylglucosamine + PPi  (cytosol)
   Genes: tws:TW584

6. Phosphoenolpyruvate:Udp-N-Acetyl-D-Glucosamine 1-Carboxyvinyl-Transferase (rxn00461_c), EC 2.5.1.7
   UDP-N-acetylglucosamine + Phosphoenolpyruvate → UDP-N-acetylglucosamine enolpyruvate + Phosphate  (cytosol)
   Genes: twh:TWT_508

Genes: tws:TW584, tws:TW734, twh:TWT_508, twh:TWT_146